Glycerophospholipid metabolism in Shigella dysenteriae Sd197
Subsystem of KBase model GCF_000012005.1, a genome-scale metabolic model of Shigella dysenteriae Sd197. It holds 105 reactions and 19 genes.
The model file names no subsystems; reactions are grouped by the subsystem or pathway that their identifiers have in BiGG, VMH, KEGG or MetaCyc, so a group may be only a fragment of its pathway.

reaction | equation | compartment | EC | gene rule | PMID
Lysophospholipase L1 (2-acylglycerophosphoethanolamine, n-C16:1) (periplasm) | H2O + 1-Acyl-sn-glycero-3-phosphoethanolamine hexadec-9-enoyl ⇌ H+ + Glycerophosphoethanolamine + hexadecenoate | cytosol | 3.1.1.5 | SDY_3918 | -
Lysophospholipase L2 (2-acylglycerophosphoethanolamine, n-C12:0) | H2O + 2-Acyl-sn-glycero-3-phosphoethanolamine dodecanoyl ⇌ H+ + Glycerophosphoethanolamine + ddca | cytosol | 3.1.1.5 | SDY_3918 | -
Lysophospholipase L1 (2-acylglycerophosphoethanolamine, n-C18:1) (periplasm) | H2O + L-2-Lysophosphatidylethanolamine ⇌ H+ + Glycerophosphoethanolamine + octadecenoate | cytosol | 3.1.1.5 | SDY_3918 | -
Lysophospholipase L2 (2-acylglycerophosphoethanolamine, n-C16:0) | H2O + 2-Acyl-sn-glycero-3-phosphoethanolamine (n-C16:0) ⇌ H+ + Palmitate + Glycerophosphoethanolamine | cytosol | 3.1.1.5 | SDY_3918 | -
Lysophospholipase L1 (2-acylglycerophosphotidate, n-C16:0) (periplasm) | H2O + 1-hexadecanoyl-sn-glycerol 3-phosphate ⇌ 2 H+ + Glycerol-3-phosphate + Palmitate | cytosol | 3.1.1.5 | SDY_3918 | -
Lysophospholipase L2 (2-acylglycerophosphotidate, n-C12:0) | H2O + 2-dodecanoyl-sn-glycerol 3-phosphate ⇌ 2 H+ + Glycerol-3-phosphate + ddca | cytosol | 3.1.1.5 | SDY_3918 | -
Lysophospholipase L1 (2-acylglycerophosphotidate, n-C12:0) (periplasm) | H2O + 1-dodecanoyl-sn-glycerol 3-phosphate ⇌ H+ + Glycerol-3-phosphate + ddca | cytosol | 3.1.1.5 | SDY_3918 | -
Lysophospholipase L2 (2-acylglycerophosphotidate, n-C18:1) | H2O + 2-octadec-11-enoyl-sn-glycerol 3-phosphate ⇌ 2 H+ + Glycerol-3-phosphate + octadecenoate | cytosol | 3.1.1.5 | SDY_3918 | -
Lysophospholipase L1 (2-acylglycerophosphotidate, n-C18:1) (periplasm) | H2O + 1-octadec-11-enoyl-sn-glycerol 3-phosphate ⇌ 2 H+ + Glycerol-3-phosphate + octadecenoate | cytosol | 3.1.1.5 | SDY_3918 | -
sn-Glycerol-3-phosphate:NADP+ 2-oxidoreductase | NADP + Glycerol-3-phosphate ⇌ NADPH + H+ + Glycerone-phosphate | cytosol | 1.1.1.94 | SDY_4041 | -
sn-Glycerol-3-phosphate:NAD+ 2-oxidoreductase | NAD + Glycerol-3-phosphate ⇌ NADH + H+ + Glycerone-phosphate | cytosol | 1.1.1.8, 1.1.1.94 | SDY_4041 | -
sn-Glycerol-3-phosphate:(acceptor) 2-oxidoreductase | FAD + H+ + Glycerol-3-phosphate ⇌ Glycerone-phosphate + FADH2 | cytosol | 1.1.5.3, 1.1.99.5 | SDY_2437 or SDY_3649 or SDY_2436 | -
glycerol-3-phosphate acyltransferase (C18:0) | H+ + Glycerol-3-phosphate + Octadecanoyl-ACP → ACP + 1-octadecanoyl-sn-glycerol 3-phosphate | cytosol | 2.3.1.15 | SDY_4533 or (SDY_2060 and SDY_3242) | -
Lysophospholipase L1 (2-acylglycerophosphotidate, n-C18:0) (periplasm) | H2O + 1-octadecanoyl-sn-glycerol 3-phosphate ⇌ H+ + Glycerol-3-phosphate + ocdca | cytosol | 3.1.1.5 | SDY_3918 | -
Phosphatidylglycerol synthase (n-C16:0) | Glycerol-3-phosphate + CDP-1,2-dihexadecanoylglycerol ⇌ CMP + Phosphatidylglycerophosphate dihexadecanoyl | cytosol | 2.7.8.5 | SDY_1472 and SDY_1106 | -
phosphatidylglycerol phosphate phosphatase (n-C16:0) | H2O + Phosphatidylglycerophosphate dihexadecanoyl → Phosphate + H+ + Phosphatidylglycerol dihexadecanoyl | cytosol | 3.1.3.27 | SDY_0316 or SDY_1354 | -
Phosphatidylglycerol synthase (n-C18:1) | Glycerol-3-phosphate + CDP-1,2-dioctadec-11-enoylglycerol ⇌ CMP + Phosphatidylglycerophosphate dioctadec-11-enoyl | cytosol | 2.7.8.5 | SDY_1472 and SDY_1106 | -
phosphatidylglycerol phosphate phosphatase (n-C18:1) | H2O + Phosphatidylglycerophosphate dioctadec-11-enoyl → Phosphate + H+ + Phosphatidylglycerol dioctadec-11-enoyl | cytosol | 3.1.3.27 | SDY_0316 or SDY_1354 | -
Lysophospholipase L2 (2-acylglycerophosphotidate, n-C18:0) | H2O + 2-octadecanoyl-sn-glycerol 3-phosphate ⇌ 2 H+ + Glycerol-3-phosphate + ocdca | cytosol | 3.1.1.5 | SDY_3918 | -
Lysophospholipase L2 (2-acylglycerophosphotidate, n-C16:1) | H2O + 2-hexadec-9-enoyl-sn-glycerol 3-phosphate ⇌ 2 H+ + Glycerol-3-phosphate + hexadecenoate | cytosol | 3.1.1.5 | SDY_3918 | -
glycerol-3-phosphate acyltransferase (C12:0) | Glycerol-3-phosphate + Dodecanoyl-ACP → ACP + 1-dodecanoyl-sn-glycerol 3-phosphate | cytosol | 2.3.1.15 | SDY_4533 or (SDY_2060 and SDY_3242) | -
1-tetradecanoyl-sn-glycerol 3-phosphate O-acyltransferase (n-C12:0) | H+ + Dodecanoyl-ACP + 1-dodecanoyl-sn-glycerol 3-phosphate → ACP + 1,2-didodecanoyl-sn-glycerol 3-phosphate | cytosol | 2.3.1.51 | SDY_3219 | -
CDP-diacylglycerol synthetase (n-C12:0) | CTP + 1,2-didodecanoyl-sn-glycerol 3-phosphate ⇌ PPi + H+ + CDP-1,2-didodecanoylglycerol | cytosol | 2.7.7.41 | SDY_0191 | -
Phosphatidylserine syntase (n-C12:0) | L-Serine + CDP-1,2-didodecanoylglycerol → CMP + 2 H+ + phosphatidylserine didodecanoyl | cytosol | 2.7.8.8 | SDY_2828 | -
Phosphatidylserine decarboxylase (n-C12:0) | 2 H+ + phosphatidylserine didodecanoyl ⇌ CO2 + phosphatidylethanolamine didodecanoyl | cytosol | 4.1.1.65 | SDY_4432 | -
Phosphatidylglycerol synthase (n-C12:0) | Glycerol-3-phosphate + CDP-1,2-didodecanoylglycerol ⇌ CMP + Phosphatidylglycerophosphate didodecanoyl | cytosol | 2.7.8.5 | SDY_1472 and SDY_1106 | -
phosphatidylglycerol phosphate phosphatase (n-C14:0) | H2O + Phosphatidylglycerophosphate didodecanoyl → Phosphate + H+ + Phosphatidylglycerol didodecanoyl | cytosol | 3.1.3.27 | SDY_0316 or SDY_1354 | -
diacylglycerol kinase (n-C12:0) | ATP + 1,2-Diacyl-sn-glycerol didodecanoyl ⇌ ADP + 1,2-didodecanoyl-sn-glycerol 3-phosphate | cytosol | 2.7.1.107 | SDY_4532 | -
Phosphatidylglycerol synthase (n-C18:0) | Glycerol-3-phosphate + CDP-1,2-dioctadecanoylglycerol ⇌ CMP + Phosphatidylglycerophosphate dioctadecanoyl | cytosol | 2.7.8.5 | SDY_1472 and SDY_1106 | -
phosphatidylglycerol phosphate phosphatase (n-C18:0) | H2O + Phosphatidylglycerophosphate dioctadecanoyl → Phosphate + H+ + Phosphatidylglycerol dioctadecanoyl | cytosol | 3.1.3.27 | SDY_0316 or SDY_1354 | -
Lysophospholipase L2 (2-acylglycerophosphotidate, n-C16:0) | H2O + 2-hexadecanoyl-sn-glycerol 3-phosphate ⇌ 2 H+ + Glycerol-3-phosphate + Palmitate | cytosol | 3.1.1.5 | SDY_3918 | -
glycerol-3-phosphate acyltransferase (C14:0) | Glycerol-3-phosphate + Myristoyl-ACP → ACP + 1-tetradecanoyl-sn-glycerol 3-phosphate | cytosol | 2.3.1.15 | SDY_4533 or (SDY_2060 and SDY_3242) | -
1-tetradecanoyl-sn-glycerol 3-phosphate O-acyltransferase (n-C14:0) | H+ + Myristoyl-ACP + 1-tetradecanoyl-sn-glycerol 3-phosphate → ACP + 1,2-ditetradecanoyl-sn-glycerol 3-phosphate | cytosol | 2.3.1.51 | SDY_3219 | -
CDP-diacylglycerol synthetase (n-C14:0) | CTP + 1,2-ditetradecanoyl-sn-glycerol 3-phosphate ⇌ PPi + H+ + CDP-1,2-ditetradecanoylglycerol | cytosol | 2.7.7.41 | SDY_0191 | -
Phosphatidylserine syntase (n-C14:0) | L-Serine + CDP-1,2-ditetradecanoylglycerol → CMP + 2 H+ + phosphatidylserine ditetradecanoyl | cytosol | 2.7.8.8 | SDY_2828 | -
Phosphatidylserine decarboxylase (n-C14:0) | 2 H+ + phosphatidylserine ditetradecanoyl ⇌ CO2 + phosphatidylethanolamine ditetradecanoyl | cytosol | 4.1.1.65 | SDY_4432 | -
Phosphatidylglycerol synthase (n-C14:0) | Glycerol-3-phosphate + CDP-1,2-ditetradecanoylglycerol ⇌ CMP + Phosphatidylglycerophosphate ditetradecanoyl | cytosol | 2.7.8.5 | SDY_1472 and SDY_1106 | -
phosphatidylglycerol phosphate phosphatase (n-C14:0) | H2O + Phosphatidylglycerophosphate ditetradecanoyl → Phosphate + H+ + Phosphatidylglycerol ditetradecanoyl | cytosol | 3.1.3.27 | SDY_0316 or SDY_1354 | -
diacylglycerol kinase (n-C14:0) | ATP + 1,2-Diacyl-sn-glycerol ditetradecanoyl ⇌ ADP + 1,2-ditetradecanoyl-sn-glycerol 3-phosphate | cytosol | 2.7.1.107 | SDY_4532 | -
Lysophospholipase L1 (2-acylglycerophosphotidate, n-C14:0) (periplasm) | H2O + 1-tetradecanoyl-sn-glycerol 3-phosphate ⇌ H+ + Glycerol-3-phosphate + Myristic acid | cytosol | 3.1.1.5 | SDY_3918 | -
glycerol-3-phosphate acyltransferase (C18:1) | 2 H+ + Glycerol-3-phosphate + Octadecenoyl-ACP → ACP + 1-octadec-11-enoyl-sn-glycerol 3-phosphate | cytosol | 2.3.1.15 | SDY_4533 or (SDY_2060 and SDY_3242) | -
1-octadec-7-enoyl-sn-glycerol 3-phosphate O-acyltransferase (n-C18:1) | H+ + Octadecenoyl-ACP + 1-octadec-11-enoyl-sn-glycerol 3-phosphate → ACP + 1,2-dioctadec-11-enoyl-sn-glycerol 3-phosphate | cytosol | 2.3.1.51 | SDY_3219 | -
diacylglycerol kinase (n-C18:1) | ATP + 1,2-Diacyl-sn-glycerol dioctadec-11-enoyl ⇌ ADP + 1,2-dioctadec-11-enoyl-sn-glycerol 3-phosphate | cytosol | 2.7.1.107 | SDY_4532 | -
CDP-diacylglycerol synthetase (n-C18:1) | CTP + 1,2-dioctadec-11-enoyl-sn-glycerol 3-phosphate ⇌ PPi + H+ + CDP-1,2-dioctadec-11-enoylglycerol | cytosol | 2.7.7.41 | SDY_0191 | -
Phosphatidylserine syntase (n-C18:1) | L-Serine + CDP-1,2-dioctadec-11-enoylglycerol → CMP + 2 H+ + phosphatidylserine dioctadec-11-enoyl | cytosol | 2.7.8.8 | SDY_2828 | -
Phosphatidylserine decarboxylase (n-C18:1) | 2 H+ + phosphatidylserine dioctadec-11-enoyl ⇌ CO2 + phosphatidylethanolamine dioctadec-11-enoyl | cytosol | 4.1.1.65 | SDY_4432 | -
Phosphatidylglycerol synthase (n-C14:1) | Glycerol-3-phosphate + CDP-1,2-ditetradec-7-enoylglycerol ⇌ CMP + Phosphatidylglycerophosphate ditetradec-7-enoyl | cytosol | 2.7.8.5 | SDY_1472 and SDY_1106 | -
phosphatidylglycerol phosphate phosphatase (n-C14:1) | H2O + Phosphatidylglycerophosphate ditetradec-7-enoyl → Phosphate + H+ + Phosphatidylglycerol ditetradec-7-enoyl | cytosol | 3.1.3.27 | SDY_0316 or SDY_1354 | -
Lysophospholipase L2 (2-acylglycerophosphotidate, n-C14:0) | H2O + 2-tetradecanoyl-sn-glycerol 3-phosphate ⇌ 2 H+ + Glycerol-3-phosphate + Myristic acid | cytosol | 3.1.1.5 | SDY_3918 | -
glycerol-3-phosphate acyltransferase (C14:1) | 2 H+ + Glycerol-3-phosphate + Tetradecenoyl-ACP → ACP + 1-tetradec-7-enoyl-sn-glycerol 3-phosphate | cytosol | 2.3.1.15 | SDY_4533 or (SDY_2060 and SDY_3242) | -
Lysophospholipase L1 (2-acylglycerophosphotidate, n-C14:1) (periplasm) | H2O + 1-tetradec-7-enoyl-sn-glycerol 3-phosphate → 2 H+ + Glycerol-3-phosphate + tetradecenoate | cytosol | 3.1.1.5 | SDY_3918 | -
glycerol-3-phosphate acyltransferase (C16:1) | 2 H+ + Glycerol-3-phosphate + Hexadecenoyl-ACP → ACP + 1-hexadec-9-enoyl-sn-glycerol 3-phosphate | cytosol | 2.3.1.15 | SDY_4533 or (SDY_2060 and SDY_3242) | -
1-hexadec-7-enoyl-sn-glycerol 3-phosphate O-acyltransferase (n-C16:1) | H+ + Hexadecenoyl-ACP + 1-hexadec-9-enoyl-sn-glycerol 3-phosphate → ACP + 1,2-dihexadec-9-enoyl-sn-glycerol 3-phosphate | cytosol | 2.3.1.51 | SDY_3219 | -
CDP-diacylglycerol synthetase (n-C16:1) | CTP + 1,2-dihexadec-9-enoyl-sn-glycerol 3-phosphate ⇌ PPi + H+ + CDP-1,2-dihexadec-9-enoylglycerol | cytosol | 2.7.7.41 | SDY_0191 | -
Phosphatidylserine syntase (n-C16:1) | L-Serine + CDP-1,2-dihexadec-9-enoylglycerol → CMP + 2 H+ + phosphatidylserine dihexadec-9-enoyl | cytosol | 2.7.8.8 | SDY_2828 | -
Phosphatidylserine decarboxylase (n-C16:1) | 2 H+ + phosphatidylserine dihexadec-9-enoyl ⇌ CO2 + phosphatidylethanolamine dihexadec-9enoyl | cytosol | 4.1.1.65 | SDY_4432 | -
Phosphatidylglycerol synthase (n-C16:1) | Glycerol-3-phosphate + CDP-1,2-dihexadec-9-enoylglycerol ⇌ CMP + Phosphatidylglycerophosphate dihexadec-9-enoyl | cytosol | 2.7.8.5 | SDY_1472 and SDY_1106 | -
phosphatidylglycerol phosphate phosphatase (n-C16:1) | H2O + Phosphatidylglycerophosphate dihexadec-9-enoyl → Phosphate + H+ + Phosphatidylglycerol dihexadec-9-enoyl | cytosol | 3.1.3.27 | SDY_0316 or SDY_1354 | -
diacylglycerol kinase (n-C16:1) | ATP + 1,2-Diacyl-sn-glycerol dihexadec-9-enoyl ⇌ ADP + 1,2-dihexadec-9-enoyl-sn-glycerol 3-phosphate | cytosol | 2.7.1.107 | SDY_4532 | -
Lysophospholipase L1 (2-acylglycerophosphotidate, n-C16:1) (periplasm) | H2O + 1-hexadec-9-enoyl-sn-glycerol 3-phosphate ⇌ 2 H+ + Glycerol-3-phosphate + hexadecenoate | cytosol | 3.1.1.5 | SDY_3918 | -
glycerol-3-phosphate acyltransferase (C16:0) | 2 H+ + Glycerol-3-phosphate + Palmitoyl-ACP → ACP + 1-hexadecanoyl-sn-glycerol 3-phosphate | cytosol | 2.3.1.15 | SDY_4533 or (SDY_2060 and SDY_3242) | -
1-hexadecanoyl-sn-glycerol 3-phosphate O-acyltransferase (n-C16:0) | H+ + Palmitoyl-ACP + 1-hexadecanoyl-sn-glycerol 3-phosphate → ACP + 1,2-dihexadecanoyl-sn-glycerol 3-phosphate | cytosol | 2.3.1.51 | SDY_3219 | -
diacylglycerol kinase (n-C16:0) | ATP + 1,2-Diacyl-sn-glycerol dihexadecanoyl ⇌ ADP + 1,2-dihexadecanoyl-sn-glycerol 3-phosphate | cytosol | 2.7.1.107 | SDY_4532 | -
CDP-diacylglycerol synthetase (n-C16:0) | CTP + 1,2-dihexadecanoyl-sn-glycerol 3-phosphate ⇌ PPi + H+ + CDP-1,2-dihexadecanoylglycerol | cytosol | 2.7.7.41 | SDY_0191 | -
Phosphatidylserine syntase (n-C16:0) | L-Serine + CDP-1,2-dihexadecanoylglycerol → CMP + 2 H+ + phosphatidylserine dihexadecanoyl | cytosol | 2.7.8.8 | SDY_2828 | -
Phosphatidylserine decarboxylase (n-C16:0) | 2 H+ + phosphatidylserine dihexadecanoyl ⇌ CO2 + phosphatidylethanolamine dihexadecanoyl | cytosol | 4.1.1.65 | SDY_4432 | -
Lysophospholipase L1 (2-acylglycerophosphoglycerol, n-C16:1) (periplasm) | H2O + 1-Acyl-sn-glycero-3-phosphoglycerol hexadec-9-enoyl ⇌ H+ + Glycerophosphoglycerol + hexadecenoate | cytosol | 3.1.1.5 | SDY_3918 | -
Glycerophosphodiester phosphodiesterase (Glycerophosphoglycerol) | H2O + Glycerophosphoglycerol → H+ + Glycerol-3-phosphate + Glycerol | cytosol | 3.1.4.46 | SDY_2434 | -
Lysophospholipase L2 (2-acylglycerophosphoglycerol, n-C12:0) | H2O + 2-Acyl-sn-glycero-3-phosphoglycerol dodecanoyl ⇌ H+ + ddca + Glycerophosphoglycerol | cytosol | 3.1.1.5 | SDY_3918 | -
Lysophospholipase L1 (2-acylglycerophosphoethanolamine, n-C12:0) (periplasm) | H2O + 1-Acyl-sn-glycero-3-phosphoethanolamine dodecanoyl ⇌ H+ + Glycerophosphoethanolamine + ddca | cytosol | 3.1.1.5 | SDY_3918 | -
Lysophospholipase L2 (2-acylglycerophosphoethanolamine, n-C18:1) | H2O + 2-Acyl-sn-glycero-3-phosphoethanolamine octadec-11-enoyl ⇌ H+ + Glycerophosphoethanolamine + octadecenoate | cytosol | 3.1.1.5 | SDY_3918 | -
Lysophospholipase L2 (2-acylglycerophosphoethanolamine, n-C14:0) | H2O + 2-Acyl-sn-glycero-3-phosphoethanolamine tetradecanoyl ⇌ H+ + Glycerophosphoethanolamine + Myristic acid | cytosol | 3.1.1.5 | SDY_3918 | -
Lysophospholipase L2 (2-acylglycerophosphoethanolamine, n-C18:0) | H2O + 2-Acyl-sn-glycero-3-phosphoethanolamine (n-C18:0) ⇌ H+ + Glycerophosphoethanolamine + ocdca | cytosol | 3.1.1.5 | SDY_3918 | -
Lysophospholipase L1 (2-acylglycerophosphoethanolamine, n-C14:0) (periplasm) | H2O + 1-Acyl-sn-glycero-3-phosphoethanolamine tetradecanoyl ⇌ H+ + Glycerophosphoethanolamine + Myristic acid | cytosol | 3.1.1.5 | SDY_3918 | -
sn-Glycero-3-phosphoethanolamine glycerophosphohydrolase | H2O + Glycerophosphoethanolamine → H+ + Glycerol-3-phosphate + Aminoethanol | cytosol | 3.1.4.2, 3.1.4.46 | SDY_2434 | -
ethanolamine ammonia-lyase (acetaldehyde-forming) | Aminoethanol → NH3 + Acetaldehyde | cytosol | 4.3.1.7 | SDY_2638 | -
Lysophospholipase L1 (2-acylglycerophosphoethanolamine, n-C16:0) (periplasm) | H2O + 1-Acyl-sn-glycero-3-phosphoethanolamine hexadecanoyl ⇌ H+ + Palmitate + Glycerophosphoethanolamine | cytosol | 3.1.1.5 | SDY_3918 | -
Lysophospholipase L1 (2-acylglycerophosphoglycerol, n-C16:0) (periplasm) | H2O + 1-Acyl-sn-glycero-3-phosphoglycerol hexadecanoyl ⇌ H+ + Palmitate + Glycerophosphoglycerol | cytosol | 3.1.1.5 | SDY_3918 | -
Lysophospholipase L2 (2-acylglycerophosphoglycerol, n-C16:0) | H2O + 2-Acyl-sn-glycero-3-phosphoglycerol hexadecanoyl ⇌ H+ + Palmitate + Glycerophosphoglycerol | cytosol | 3.1.1.5 | SDY_3918 | -
Lysophospholipase L1 (2-acylglycerophosphoglycerol, n-C18:0) (periplasm) | H2O + 1-Acyl-sn-glycero-3-phosphoglycerol octadecanoyl ⇌ H+ + ocdca + Glycerophosphoglycerol | cytosol | 3.1.1.5 | SDY_3918 | -
Lysophospholipase L2 (2-acylglycerophosphoglycerol, n-C18:0) | H2O + 2-Acyl-sn-glycero-3-phosphoglycerol octadecanoyl ⇌ H+ + ocdca + Glycerophosphoglycerol | cytosol | 3.1.1.5 | SDY_3918 | -
Lysophospholipase L1 (2-acylglycerophosphoglycerol, n-C14:1) (periplasm) | H2O + 1-Acyl-sn-glycero-3-phosphoglycerol tetradec-7-enoyl ⇌ H+ + Glycerophosphoglycerol + tetradecenoate | cytosol | 3.1.1.5 | SDY_3918 | -
Lysophospholipase L2 (2-acylglycerophosphoglycerol, n-C14:0) | H2O + 2-Acyl-sn-glycero-3-phosphoglycerol tetradecanoyl ⇌ H+ + Glycerophosphoglycerol + Myristic acid | cytosol | 3.1.1.5 | SDY_3918 | -
Lysophospholipase L2 (2-acylglycerophosphoglycerol, n-C18:1) | H2O + 2-Acyl-sn-glycero-3-phosphoglycerol octadec-11-enoyl ⇌ H+ + Glycerophosphoglycerol + octadecenoate | cytosol | 3.1.1.5 | SDY_3918 | -
Lysophospholipase L1 (2-acylglycerophosphoglycerol, n-C12:0) (periplasm) | H2O + 1-Acyl-sn-glycero-3-phosphoglycerol dodecanoyl ⇌ H+ + ddca + Glycerophosphoglycerol | cytosol | 3.1.1.5 | SDY_3918 | -
Lysophospholipase L1 (2-acylglycerophosphoglycerol, n-C14:0) (periplasm) | H2O + 1-Acyl-sn-glycero-3-phosphoglycerol tetradecanoyl ⇌ H+ + Glycerophosphoglycerol + Myristic acid | cytosol | 3.1.1.5 | SDY_3918 | -
Lysophospholipase L1 (2-acylglycerophosphoglycerol, n-C18:1) (periplasm) | H2O + 1-Acyl-sn-glycero-3-phosphoglycerol octadec-11-enoyl ⇌ H+ + Glycerophosphoglycerol + octadecenoate | cytosol | 3.1.1.5 | SDY_3918 | -
Lysophospholipase L2 (2-acylglycerophosphoglycerol, n-C16:1) | H2O + 2-Acyl-sn-glycero-3-phosphoglycerol hexadec-9-enoyl ⇌ H+ + Glycerophosphoglycerol + hexadecenoate | cytosol | 3.1.1.5 | SDY_3918 | -
Lysophospholipase L2 (2-acylglycerophosphoethanolamine, n-C16:1) | H2O + 2-Acyl-sn-glycero-3-phosphoethanolamine hexadec-9-enoyl ⇌ H+ + Glycerophosphoethanolamine + hexadecenoate | cytosol | 3.1.1.5 | SDY_3918 | -
Lysophospholipase L1 (2-acylglycerophosphoethanolamine, n-C14:1) (periplasm) | H2O + 1-Acyl-sn-glycero-3-phosphoethanolamine tetradec-7-enoyl ⇌ H+ + Glycerophosphoethanolamine + tetradecenoate | cytosol | 3.1.1.5 | SDY_3918 | -
1-tetradec-7-enoyl-sn-glycerol 3-phosphate O-acyltransferase (n-C14:1) | H+ + Tetradecenoyl-ACP + 1-tetradec-7-enoyl-sn-glycerol 3-phosphate → ACP + 1,2-ditetradec-7-enoyl-sn-glycerol 3-phosphate | cytosol | 2.3.1.51 | SDY_3219 | -
diacylglycerol kinase (n-C14:1) | ATP + 1,2-Diacyl-sn-glycerol ditetradec-7-enoyl ⇌ ADP + 1,2-ditetradec-7-enoyl-sn-glycerol 3-phosphate | cytosol | 2.7.1.107 | SDY_4532 | -
CDP-diacylglycerol synthetase (n-C14:1) | CTP + 1,2-ditetradec-7-enoyl-sn-glycerol 3-phosphate ⇌ PPi + H+ + CDP-1,2-ditetradec-7-enoylglycerol | cytosol | 2.7.7.41 | SDY_0191 | -
Phosphatidylserine syntase (n-C14:1) | L-Serine + CDP-1,2-ditetradec-7-enoylglycerol → CMP + 2 H+ + phosphatidylserine ditetradec-7-enoyl | cytosol | 2.7.8.8 | SDY_2828 | -
Phosphatidylserine decarboxylase (n-C14:1) | 2 H+ + phosphatidylserine ditetradec-7-enoyl ⇌ CO2 + phosphatidylethanolamine ditetradec-7-enoyl | cytosol | 4.1.1.65 | SDY_4432 | -
1-octadecanoyl-sn-glycerol 3-phosphate O-acyltransferase (n-C18:0) | 2 H+ + Octadecanoyl-ACP + 1-octadecanoyl-sn-glycerol 3-phosphate → ACP + 1,2-dioctadecanoyl-sn-glycerol 3-phosphate | cytosol | 2.3.1.51 | SDY_3219 | -
CDP-diacylglycerol synthetase (n-C18:0) | CTP + 1,2-dioctadecanoyl-sn-glycerol 3-phosphate ⇌ PPi + H+ + CDP-1,2-dioctadecanoylglycerol | cytosol | 2.7.7.41 | SDY_0191 | -
Phosphatidylserine syntase (n-C18:0) | L-Serine + CDP-1,2-dioctadecanoylglycerol → CMP + 2 H+ + phosphatidylserine dioctadecanoyl | cytosol | 2.7.8.8 | SDY_2828 | -
Phosphatidylserine decarboxylase (n-C18:0) | 2 H+ + phosphatidylserine dioctadecanoyl ⇌ CO2 + phosphatidylethanolamine dioctadecanoyl | cytosol | 4.1.1.65 | SDY_4432 | -
diacylglycerol kinase (n-C18:0) | ATP + 1,2-Diacyl-sn-glycerol dioctadecanoyl ⇌ ADP + 1,2-dioctadecanoyl-sn-glycerol 3-phosphate | cytosol | 2.7.1.107 | SDY_4532 | -
sn-Glycero-3-phosphocholine glycerophosphohydrolase | H2O + Glycerophosphocholine → H+ + Glycerol-3-phosphate + Choline | cytosol | 3.1.4.2, 3.1.4.46 | SDY_2434 | -
Lysophospholipase L2 (2-acylglycerophosphoglycerol, n-C14:1) | H2O + 2-Acyl-sn-glycero-3-phosphoglycerol tetradec-7-enoyl → H+ + Glycerophosphoglycerol + tetradecenoate | cytosol | 3.1.1.5 | SDY_3918 | -
Lysophospholipase L2 (2-acylglycerophosphoethanolamine, n-C14:1) | H2O + 2-Acyl-sn-glycero-3-phosphoethanolamine tetradec-7-enoyl → H+ + Glycerophosphoethanolamine + tetradecenoate | cytosol | 3.1.1.5 | SDY_3918 | -
Lysophospholipase L1 (2-acylglycerophosphoethanolamine, n-C18:0) (periplasm) | H2O + H+ + L-2-Lysophosphatidylethanolamine → Glycerophosphoethanolamine + ocdca | cytosol | 3.1.1.5 | SDY_3918 | -
Lysophospholipase L2 (2-acylglycerophosphotidate, n-C14:1) | H2O + 2-tetradec-7-enoyl-sn-glycerol 3-phosphate → 2 H+ + Glycerol-3-phosphate + tetradecenoate | cytosol | 3.1.1.5 | SDY_3918 | -